Transport, ABC system in an organism or community that the file does not name
Subsystem of SRR9205936.asm1 (Gibbons-Lab/2021_microbiome_course_data), a genome-scale metabolic model of an organism or community that the file does not name. It holds 6 reactions and 6 genes.
The model file names no subsystems; reactions are grouped by the subsystem or pathway that their identifiers have in BiGG, VMH, KEGG or MetaCyc, so a group may be only a fragment of its pathway.

- 4-Aminobutanoate [periplasm] + ATP [cytosol] + H2O [cytosol] => 4-Aminobutanoate [cytosol] + ADP [cytosol] + H+ [cytosol] + Phosphate [cytosol]. GABA transport via ABC system  periplasm, encoded by k141_18_11 and k141_18_13.
- ATP [cytosol] + L-Carnosine [periplasm] + H2O [cytosol] => ADP [cytosol] + L-Carnosine [cytosol] + H+ [cytosol] + Phosphate [cytosol]. Carnosine transport via ABC system  periplasm, no gene assigned.
- ATP [cytosol] + H2O [cytosol] + Phenylacetaldehyde [periplasm] => ADP [cytosol] + H+ [cytosol] + Phenylacetaldehyde [cytosol] + Phosphate [cytosol]. Phenylacetaldehyde transport via ABC system  periplasm, encoded by k141_39_123.
- ATP [cytosol] + H2O [cytosol] + Phenethylamine [periplasm] => ADP [cytosol] + H+ [cytosol] + Phenethylamine [cytosol] + Phosphate [cytosol]. Phenyl ethylamine transport via ABC system  periplasm, encoded by k141_39_123.
- ATP [cytosol] + H2O [cytosol] + Siroheme [periplasm] => ADP [cytosol] + H+ [cytosol] + Phosphate [cytosol] + Siroheme [cytosol]. Siroheme transport via ABC system  periplasm to cytosol, encoded by k141_27_227 and k141_32_243.
- ATP [cytosol] + H2O [cytosol] + Urea [periplasm] => ADP [cytosol] + H+ [cytosol] + Phosphate [cytosol] + Urea [cytosol]. Urea transport via ABC system (periplasm), encoded by k141_28_26.

Genes: k141_18_11, k141_18_13, k141_39_123, k141_27_227, k141_32_243, k141_28_26